Transport, Inner Membrane in an organism or community that the file does not name (part 1 of 2)
Subsystem of SRR9206390.asm1 (Gibbons-Lab/2021_microbiome_course_data), a genome-scale metabolic model of an organism or community that the file does not name. It holds 212 reactions and 78 genes.
The model file names no subsystems; reactions are grouped by the subsystem or pathway that their identifiers have in BiGG, VMH, KEGG or MetaCyc, so a group may be only a fragment of its pathway.

reaction | equation | compartment | EC | gene rule | PMID
12DGR120tipp: 1,2 diacylglycerol transport via flipping (periplasm to cytoplasm, n-C12:0) | 1,2-Diacyl-sn-glycerol (didodecanoyl, n-C12:0) [periplasm] -> 1,2-Diacyl-sn-glycerol (didodecanoyl, n-C12:0) [cytosol] | several | - | - | -
12DGR140tipp: 1,2 diacylglycerol transport via flipping (periplasm to cytoplasm, n-C14:0) | 1,2-Diacyl-sn-glycerol (ditetradecanoyl, n-C14:0) [periplasm] -> 1,2-Diacyl-sn-glycerol (ditetradecanoyl, n-C14:0) [cytosol] | several | - | - | -
12DGR141tipp: 1,2 diacylglycerol transport via flipping (periplasm to cytoplasm, n-C14:1) | 1,2-Diacyl-sn-glycerol (ditetradec-7-enoyl, n-C14:1) [periplasm] -> 1,2-Diacyl-sn-glycerol (ditetradec-7-enoyl, n-C14:1) [cytosol] | several | - | - | -
12DGR160tipp: 1,2 diacylglycerol transport via flipping (periplasm to cytoplasm, n-C16:0) | 1,2-Diacyl-sn-glycerol (dihexadecanoyl, n-C16:0) [periplasm] -> 1,2-Diacyl-sn-glycerol (dihexadecanoyl, n-C16:0) [cytosol] | several | - | - | -
12DGR161tipp: 1,2 diacylglycerol transport via flipping (periplasm to cytoplasm, n-C16:1) | 1,2-Diacyl-sn-glycerol (dihexadec-9-enoyl, n-C16:1) [periplasm] -> 1,2-Diacyl-sn-glycerol (dihexadec-9-enoyl, n-C16:1) [cytosol] | several | - | - | -
12DGR180tipp: 1,2 diacylglycerol transport via flipping (periplasm to cytoplasm, n-C18:0) | 1,2-Diacyl-sn-glycerol (dioctadecanoyl, n-C18:0) [periplasm] -> 1,2-Diacyl-sn-glycerol (dioctadecanoyl, n-C18:0) [cytosol] | several | - | - | -
12DGR181tipp: 1,2 diacylglycerol transport via flipping (periplasm to cytoplasm, n-C18:1) | 1,2-Diacyl-sn-glycerol (dioctadec-11-enoyl, n-C18:1) [periplasm] -> 1,2-Diacyl-sn-glycerol (dioctadec-11-enoyl, n-C18:1) [cytosol] | several | - | - | -
14GLUCANabcpp: 1,4-alpha-D-glucan transport via ABC system (periplasm) | 1,4-alpha-D-glucan [periplasm] + ATP [cytosol] + H2O [cytosol] -> 1,4-alpha-D-glucan [cytosol] + ADP [cytosol] + H+ [cytosol] + Phosphate [cytosol] | several | - | k141_45_46 or k141_4_30 | -
25DKGLCNt2rpp: 2 5 diketo D gluconate transport via proton symport  reversible  periplasm | 2,5-diketo-D-gluconate [periplasm] + H+ [periplasm] -> 2,5-diketo-D-gluconate [cytosol] + H+ [cytosol] | several | - | - | -
2AGPE120tipp: 2-Acyl-sn-glycero-3-phosphoethanolamine (n-C12:0) transporter via facilitated diffusion (periplasm) | 2-Acyl-sn-glycero-3-phosphoethanolamine (n-C12:0) [periplasm] -> 2-Acyl-sn-glycero-3-phosphoethanolamine (n-C12:0) [cytosol] | several | - | - | -
2AGPE140tipp: 2-Acyl-sn-glycero-3-phosphoethanolamine (n-C14:0) transporter via facilitated diffusion (periplasm) | 2-Acyl-sn-glycero-3-phosphoethanolamine (n-C14:0) [periplasm] -> 2-Acyl-sn-glycero-3-phosphoethanolamine (n-C14:0) [cytosol] | several | - | - | -
2AGPE141tipp: 2-Acyl-sn-glycero-3-phosphoethanolamine (n-C14:1) transporter via facilitated diffusion (periplasm) | 2-Acyl-sn-glycero-3-phosphoethanolamine (n-C14:1) [periplasm] -> 2-Acyl-sn-glycero-3-phosphoethanolamine (n-C14:1) [cytosol] | several | - | - | -
2AGPE160tipp: 2-Acyl-sn-glycero-3-phosphoethanolamine (n-C16:0) transporter via facilitated diffusion (periplasm) | 2-Acyl-sn-glycero-3-phosphoethanolamine (n-C16:0) [periplasm] -> 2-Acyl-sn-glycero-3-phosphoethanolamine (n-C16:0) [cytosol] | several | - | - | -
2AGPE161tipp: 2-Acyl-sn-glycero-3-phosphoethanolamine (n-C16:1) transporter via facilitated diffusion (periplasm) | 2-Acyl-sn-glycero-3-phosphoethanolamine (n-C16:1) [periplasm] -> 2-Acyl-sn-glycero-3-phosphoethanolamine (n-C16:1) [cytosol] | several | - | - | -
2AGPE181tipp: 2-Acyl-sn-glycero-3-phosphoethanolamine (n-C18:1) transporter via facilitated diffusion (periplasm) | 2-Acyl-sn-glycero-3-phosphoethanolamine (n-C18:1) [periplasm] -> 2-Acyl-sn-glycero-3-phosphoethanolamine (n-C18:1) [cytosol] | several | - | - | -
2AGPG120tipp: 2-Acyl-sn-glycero-3-phosphoglycerol (n-C12:0) transporter via facilitated diffusion (periplasm) | 2-Acyl-sn-glycero-3-phosphoglycerol (n-C12:0) [periplasm] -> 2-Acyl-sn-glycero-3-phosphoglycerol (n-C12:0) [cytosol] | several | - | - | -
2AGPG140tipp: 2-Acyl-sn-glycero-3-phosphoglycerol (n-C14:0) transporter via facilitated diffusion (periplasm) | 2-Acyl-sn-glycero-3-phosphoglycerol (n-C14:0) [periplasm] -> 2-Acyl-sn-glycero-3-phosphoglycerol (n-C14:0) [cytosol] | several | - | - | -
2AGPG141tipp: 2-Acyl-sn-glycero-3-phosphoglycerol (n-C14:1) transporter via facilitated diffusion (periplasm) | 2-Acyl-sn-glycero-3-phosphoglycerol (n-C14:1) [periplasm] -> 2-Acyl-sn-glycero-3-phosphoglycerol (n-C14:1) [cytosol] | several | - | - | -
2AGPG161tipp: 2-Acyl-sn-glycero-3-phosphoglycerol (n-C16:1) transporter via facilitated diffusion (periplasm) | 2-Acyl-sn-glycero-3-phosphoglycerol (n-C16:1) [periplasm] -> 2-Acyl-sn-glycero-3-phosphoglycerol (n-C16:1) [cytosol] | several | - | - | -
2AGPG180tipp: 2-Acyl-sn-glycero-3-phosphoglycerol (n-C18:0) transporter via facilitated diffusion (periplasm) | 2-Acyl-sn-glycero-3-phosphoglycerol (n-C18:0) [periplasm] -> 2-Acyl-sn-glycero-3-phosphoglycerol (n-C18:0) [cytosol] | several | - | - | -
2AGPG181tipp: 2-Acyl-sn-glycero-3-phosphoglycerol (n-C18:1) transporter via facilitated diffusion (periplasm) | 2-Acyl-sn-glycero-3-phosphoglycerol (n-C18:1) [periplasm] -> 2-Acyl-sn-glycero-3-phosphoglycerol (n-C18:1) [cytosol] | several | - | - | -
2DHGLCNkt_tpp: 2 ketogluconate transporter | 2-Dehydro-D-gluconate [periplasm] + H+ [periplasm] -> 2-Dehydro-D-gluconate [cytosol] + H+ [cytosol] | several | - | - | -
3_4DHBZ1t_pp: 3,4DHBZ1t LPAREN pp RPAREN | 3,4-Dihydroxybenzoate [periplasm] + H+ [periplasm] -> 3,4-Dihydroxybenzoate [cytosol] + H+ [cytosol] | several | - | k141_34_7 | -
4OXPTNtpp: 4 Oxopentanoate transport via Na symport | 4 Oxopentanoate [periplasm] + Sodium [periplasm] -> 4 Oxopentanoate [cytosol] + Sodium [cytosol] | several | - | - | -
ACGAptspp: N-Acetyl-D-glucosamine transport via PEP:Pyr PTS  (periplasm) | N-Acetyl-D-glucosamine [periplasm] + Phosphoenolpyruvate [cytosol] -> N-Acetyl-D-glucosamine 6-phosphate [cytosol] + Pyruvate [cytosol] | several | - | k141_20_34 | -
ADEt2rpp: Adenine transport via proton symport (reversible) (periplasm) | Adenine [periplasm] + H+ [periplasm] -> Adenine [cytosol] + H+ [cytosol] | several | - | k141_23_282 | -
ADNt2pp: Adenosine transport in via proton symport (periplasm) | Adenosine [periplasm] + H+ [periplasm] -> Adenosine [cytosol] + H+ [cytosol] | several | - | k141_43_133 | -
AEPabcpp: AEP transport via ABC system periplasm | 2-Aminoethylphosphonate [periplasm] + ATP [cytosol] + H2O [cytosol] -> 2-Aminoethylphosphonate [cytosol] + ADP [cytosol] + H+ [cytosol] + Phosphate [cytosol] | several | - | k141_30_8 | -
ALAALAabcpp: D-alanyl-D-alanine (DalaDala) transport via ABC system (periplasm) | D-Alanyl-D-alanine [periplasm] + ATP [cytosol] + H2O [cytosol] -> ADP [cytosol] + D-Alanyl-D-alanine [cytosol] + H+ [cytosol] + Phosphate [cytosol] | several | - | k141_20_139 | -
ALAabcpp: L-alanine transport via ABC system (periplasm) | L-Alanine [periplasm] + ATP [cytosol] + H2O [cytosol] -> ADP [cytosol] + L-Alanine [cytosol] + H+ [cytosol] + Phosphate [cytosol] | several | - | k141_30_10 or k141_43_144 or (k141_18_30 and k141_30_10) or (k141_30_10 and k141_50_101) | -
ALAt4pp: L-alanine transport in via sodium symport (periplasm) | L-Alanine [periplasm] + Sodium [periplasm] -> L-Alanine [cytosol] + Sodium [cytosol] | several | - | k141_23_285 | -
APCtpp: Ampicilin transport  periplasm | Ampicillin [periplasm] -> Ampicillin [cytosol] | several | - | - | -
ARBt2rpp: L-arabinose transport via proton symport (periplasm) | L-Arabinose [periplasm] + H+ [periplasm] -> L-Arabinose [cytosol] + H+ [cytosol] | several | - | k141_27_37 | -
ARGabcpp: L-arginine transport via ABC system (periplasm) | L-Arginine [periplasm] + ATP [cytosol] + H2O [cytosol] -> ADP [cytosol] + L-Arginine [cytosol] + H+ [cytosol] + Phosphate [cytosol] | several | 3.6.3.21 | k141_22_24 or k141_30_8 or k141_36_252 or k141_45_46 | -
ASPabcpp: L-aspartate transport via ABC system (periplasm) | L-Aspartate [periplasm] + ATP [cytosol] + H2O [cytosol] -> ADP [cytosol] + L-Aspartate [cytosol] + H+ [cytosol] + Phosphate [cytosol] | several | 3.6.3.21 | k141_30_8 or k141_36_252 | -
ASPtpp: L-aspartate uptake via facillitated diffusion | L-Aspartate [periplasm] <-> L-Aspartate [cytosol] | several | - | k141_62_74 | -
SUCASPtpp: Succinate:aspartate antiporter (periplasm) | L-Aspartate [periplasm] + Succinate [cytosol] <-> L-Aspartate [cytosol] + Succinate [periplasm] | several | - | k141_34_30 | -
SUCCt1pp: Succinate transport via diffusion in (periplasm) | Succinate [periplasm] <-> Succinate [cytosol] | several | - | k141_62_74 | -
SUCFUMtpp: Succinate:fumarate antiporter (periplasm) | Fumarate [periplasm] + Succinate [cytosol] <-> Fumarate [cytosol] + Succinate [periplasm] | several | - | k141_34_30 | -
FUMt1pp: Fumarate transport via diffusion in (periplasm) | Fumarate [periplasm] <-> Fumarate [cytosol] | several | - | k141_62_74 | -
SUCCt2_3pp: Succintate transport via proton symport (3 H) (periplasm) | 3 H+ [periplasm] + Succinate [periplasm] -> 3 H+ [cytosol] + Succinate [cytosol] | several | - | k141_34_30 | -
SUCMALtpp: Succinate:malate antiporter (periplasm) | L-Malate [periplasm] + Succinate [cytosol] <-> L-Malate [cytosol] + Succinate [periplasm] | several | - | k141_34_30 | -
SUCTARTtpp: Succinate:D-tartrate antiporter (periplasm) | Succinate [cytosol] + D-tartrate [periplasm] <-> Succinate [periplasm] + D-tartrate [cytosol] | several | - | k141_34_30 | -
TARTRDtpp: D Tartrate facilitated transport periplasm | D-tartrate [periplasm] <-> D-tartrate [cytosol] | several | - | k141_55_75 | -
ASPt2_3pp: L-asparate transport via proton symport (3 H) (periplasm) | L-Aspartate [periplasm] + 3 H+ [periplasm] -> L-Aspartate [cytosol] + 3 H+ [cytosol] | several | - | k141_34_30 | -
CA2abcpp: Calcium transport via ABC system (periplasm) | ATP [cytosol] + Calcium [periplasm] + H2O [cytosol] -> ADP [cytosol] + Calcium [cytosol] + H+ [cytosol] + Phosphate [cytosol] | several | 3.6.3.8 | k141_38_53 or k141_40_28 | -
CD2t4pp: Cadmium (Cd+2) transport out via proton antiport (periplasm) | Cadmium [cytosol] + H+ [periplasm] + Potassium [periplasm] -> Cadmium [periplasm] + H+ [cytosol] + Potassium [cytosol] | several | - | (k141_23_21 and k141_23_22) or (k141_23_298 and k141_23_300) or (k141_23_21 and k141_23_22 and k141_62_33) or (k141_23_298 and k141_23_300 and k141_62_33) | -
CGLYabcpp: L-Cysteinylglycine (Cys-Gly) transport via ABC system (periplasm) | ATP [cytosol] + Cys Gly [periplasm] + H2O [cytosol] -> ADP [cytosol] + Cys Gly [cytosol] + H+ [cytosol] + Phosphate [cytosol] | several | - | k141_20_139 | -
CHLabcpp: Choline transport via ABC system (periplasm) | ATP [cytosol] + Choline [periplasm] + H2O [cytosol] -> ADP [cytosol] + Choline [cytosol] + H+ [cytosol] + Phosphate [cytosol] | several | - | k141_64_378 or (k141_64_377 and k141_64_378) | -
CMt2ppi: Chloramphenicol transport via diffusion  periplasm to cytosol | Chloramphenicol [periplasm] -> Chloramphenicol [cytosol] | several | - | - | -
CO2tpp: CO2 transporter via diffusion (periplasm) | CO2 [periplasm] <-> CO2 [cytosol] | several | - | none (spontaneous) | -
COBALTt4pp: Cobalt transport out via proton antiporter (periplasm) | Co2+ [cytosol] + H+ [periplasm] + Potassium [periplasm] -> Co2+ [periplasm] + H+ [cytosol] + Potassium [cytosol] | several | - | (k141_23_21 and k141_23_22) or (k141_23_298 and k141_23_300) or (k141_23_21 and k141_23_22 and k141_62_33) or (k141_23_298 and k141_23_300 and k141_62_33) | -
CRNabcpp: L-carnitine transport via ABC system (periplasm) | ATP [cytosol] + L-Carnitine [periplasm] + H2O [cytosol] -> ADP [cytosol] + L-Carnitine [cytosol] + H+ [cytosol] + Phosphate [cytosol] | several | - | k141_64_378 or (k141_64_377 and k141_64_378) or (k141_64_376 and k141_64_377 and k141_64_378) | -
CTBTabcpp: Crotonobetaine transport via ABC system (periplasm) | ATP [cytosol] + Crotonobetaine [periplasm] + H2O [cytosol] -> ADP [cytosol] + Crotonobetaine [cytosol] + H+ [cytosol] + Phosphate [cytosol] | several | - | (k141_64_377 and k141_64_378) or (k141_64_376 and k141_64_377 and k141_64_378) | -
CTBTt2rpp: Cronobetaine outward transport (H+ antiport) | Crotonobetaine [periplasm] + H+ [periplasm] <-> Crotonobetaine [cytosol] + H+ [cytosol] | several | - | - | -
CUabcpp: Copper transport via ABC system (periplasm) | ATP [cytosol] + Copper [periplasm] + H2O [cytosol] -> ADP [cytosol] + Copper [cytosol] + H+ [cytosol] + Phosphate [cytosol] | several | 3.6.3.4 | k141_18_30 or k141_22_37 | -
CYTDt2pp: Cytidine transport in via proton symport (periplasm) | Cytidine [periplasm] + H+ [periplasm] -> Cytidine [cytosol] + H+ [cytosol] | several | - | k141_43_133 | -
Cotpp: Co transport via diffusion (periplasm to cytosol) | Carbon monoxide [periplasm] <-> Carbon monoxide [cytosol] | several | - | none (spontaneous) | -
DADNt2pp: Deoxyadenosine transport in via proton symport (periplasm) | Deoxyadenosine [periplasm] + H+ [periplasm] -> Deoxyadenosine [cytosol] + H+ [cytosol] | several | - | k141_43_133 | -
DALAabcpp: D-alanine transport via ABC peptide transporter | D-Alanine [periplasm] + ATP [cytosol] + H2O [cytosol] -> ADP [cytosol] + D-Alanine [cytosol] + H+ [cytosol] + Phosphate [cytosol] | several | - | - | -
DCYTt2pp: Deoxycytidine transport in via proton symport (periplasm) | Deoxycytidine [periplasm] + H+ [periplasm] -> Deoxycytidine [cytosol] + H+ [cytosol] | several | - | k141_43_133 | -
DGSNt2pp: Deoxyguanosine transport in via proton symport (periplasm) | Deoxyguanosine [periplasm] + H+ [periplasm] -> Deoxyguanosine [cytosol] + H+ [cytosol] | several | - | k141_43_133 | -
DINSt2pp: Deoxyinosine transport in via proton symport (periplasm) | Deoxyinosine [periplasm] + H+ [periplasm] -> Deoxyinosine [cytosol] + H+ [cytosol] | several | - | k141_43_133 | -
DRIBtpp: Deoxy D ribose transport via proton symport periplasm | Deoxyribose [periplasm] + H+ [periplasm] -> Deoxyribose [cytosol] + H+ [cytosol] | several | - | k141_25_24 | -
DURIt2pp: Deoxyuridine transport in via proton symport (periplasm) | Deoxyuridine [periplasm] + H+ [periplasm] -> Deoxyuridine [cytosol] + H+ [cytosol] | several | - | k141_43_133 | -
DXYLUDtpp: 1-deoxy-d-xyluose transport | 1-deoxy-D-xylulose [periplasm] + H+ [periplasm] -> 1-deoxy-D-xylulose [cytosol] + H+ [cytosol] | several | - | - | -
D_LACt2pp: D-lactate transport via proton symport (periplasm) | H+ [periplasm] + D-Lactate [periplasm] -> H+ [cytosol] + D-Lactate [cytosol] | several | - | k141_45_69 | -
ETHAt2pp: Ethanolamine transport in via proton symport | Ethanolamine [periplasm] + H+ [periplasm] -> Ethanolamine [cytosol] + H+ [cytosol] | several | - | k141_36_158 | -
FACOAL40t2pp: Fatty-acid--CoA ligase (butanoate transport via vectoral Co-A coupling) | ATP [cytosol] + Butyrate (n-C4:0) [periplasm] + CoA [cytosol] + H+ [periplasm] -> AMP [cytosol] + Butanoyl-CoA [cytosol] + H+ [cytosol] + Diphosphate [cytosol] | several | - | k141_36_281 | -
FACOAL50It2pp: Fatty-acid--CoA ligase (isovalerate transport via vectoral Co-A coupling) | 3-Methylbutanoic acid [periplasm] + ATP [cytosol] + CoA [cytosol] + H+ [periplasm] -> AMP [cytosol] + H+ [cytosol] + Isovaleryl-CoA [cytosol] + Diphosphate [cytosol] | several | - | k141_36_281 | -
FACOAL50t2pp: Fatty-acid--CoA ligase (pentanoate / valerate transport via vectoral Co-A coupling) | ATP [cytosol] + CoA [cytosol] + H+ [periplasm] + Pentanoate [periplasm] -> AMP [cytosol] + H+ [cytosol] + Diphosphate [cytosol] + Pentanoyl-CoA [cytosol] | several | - | k141_36_281 or k141_56_53 | -
FE3Gabcpp: Iron (III) transport via ABC system (GTP) (periplasm) | Iron (Fe3+) [periplasm] + GTP [cytosol] + H2O [cytosol] -> Iron (Fe3+) [cytosol] + GDP [cytosol] + H+ [cytosol] + Phosphate [cytosol] | several | - | k141_17_269 | -
FEENTER2tpp: Enterochelin transport2 via ABC system periplasm | ATP [cytosol] + Enterochelin [cytosol] + H2O [cytosol] -> ADP [cytosol] + Enterochelin [periplasm] + H+ [cytosol] + Phosphate [cytosol] | several | - | k141_64_187 or k141_64_188 | -
FRUpts2pp: Fructose transport via PEP:Pyr PTS (f6p generating) (periplasm) | D-Fructose [periplasm] + Phosphoenolpyruvate [cytosol] -> D-Fructose 6-phosphate [cytosol] + Pyruvate [cytosol] | several | - | k141_20_34 | -
FRUptspp: D-fructose transport via PEP:Pyr PTS (periplasm) | D-Fructose [periplasm] + Phosphoenolpyruvate [cytosol] -> D-Fructose 1-phosphate [cytosol] + Pyruvate [cytosol] | several | - | k141_20_34 | -
FUCtpp: L-fucose transport via proton symport (periplasm) | L-Fucose [periplasm] + H+ [periplasm] -> L-Fucose [cytosol] + H+ [cytosol] | several | - | k141_25_24 | -
FUMt2_3pp: Fumarate transport via proton symport (3 H) (periplasm) | Fumarate [periplasm] + 3 H+ [periplasm] -> Fumarate [cytosol] + 3 H+ [cytosol] | several | - | k141_34_30 | -
G3PEabcpp: Sn-glycerol-3-phosphoethanolamine transport via ABC system (periplasm) | ATP [cytosol] + Sn-Glycero-3-phosphoethanolamine [periplasm] + H2O [cytosol] -> ADP [cytosol] + Sn-Glycero-3-phosphoethanolamine [cytosol] + H+ [cytosol] + Phosphate [cytosol] | several | - | k141_55_33 | -
G3PGabcpp: Sn-glycerol-3-phosphoglycerol transport via ABC system (periplasm) | ATP [cytosol] + Glycerophosphoglycerol [periplasm] + H2O [cytosol] -> ADP [cytosol] + Glycerophosphoglycerol [cytosol] + H+ [cytosol] + Phosphate [cytosol] | several | - | k141_55_33 | -
G3PIabcpp: Sn-glycerol-3-phosphoethanolamine transport via ABC system (periplasm) | ATP [cytosol] + Sn-Glycero-3-phospho-1-inositol [periplasm] + H2O [cytosol] -> ADP [cytosol] + Sn-Glycero-3-phospho-1-inositol [cytosol] + H+ [cytosol] + Phosphate [cytosol] | several | - | k141_55_33 | -
GALabcpp: D-galactose transport via ABC system (periplasm) | ATP [cytosol] + D-Galactose [periplasm] + H2O [cytosol] -> ADP [cytosol] + D-Galactose [cytosol] + H+ [cytosol] + Phosphate [cytosol] | several | 3.6.3.17 | k141_50_101 | -
GALt2pp: D-galactose transport in via proton symport (periplasm) | D-Galactose [periplasm] + H+ [periplasm] -> D-Galactose [cytosol] + H+ [cytosol] | several | - | k141_27_37 | -
GLCURt2rpp: D-glucuronate transport via proton symport, reversible (periplasm) | D-Glucuronate [periplasm] + H+ [periplasm] -> D-Glucuronate [cytosol] + H+ [cytosol] | several | - | k141_41_55 or k141_45_164 | -
GLCptspp: D-glucose transport via PEP:Pyr PTS (periplasm) | D-Glucose [periplasm] + Phosphoenolpyruvate [cytosol] -> D-Glucose 6-phosphate [cytosol] + Pyruvate [cytosol] | several | - | k141_20_34 | -
GLCt2pp: D-glucose transport in via proton symport (periplasm) | D-Glucose [periplasm] + H+ [periplasm] -> D-Glucose [cytosol] + H+ [cytosol] | several | - | k141_21_105 or k141_27_37 | -
GLNabcpp: L-glutamine transport via ABC system (periplasm) | ATP [cytosol] + L-Glutamine [periplasm] + H2O [cytosol] -> ADP [cytosol] + L-Glutamine [cytosol] + H+ [cytosol] + Phosphate [cytosol] | several | 3.6.3.21 | k141_36_252 or k141_36_348 | -
GLUABUTt7pp: 4-aminobutyrate/glutamate antiport (periplasm) | 4-Aminobutanoate [cytosol] + L-Glutamate [periplasm] <-> 4-Aminobutanoate [periplasm] + L-Glutamate [cytosol] | several | - | k141_36_272 | -
GLUabcpp: L-glutamate transport via ABC system (periplasm) | ATP [cytosol] + L-Glutamate [periplasm] + H2O [cytosol] -> ADP [cytosol] + L-Glutamate [cytosol] + H+ [cytosol] + Phosphate [cytosol] | several | 3.6.3.21 | k141_30_8 or k141_36_252 | -
GLYC2Pabcpp: Sn-Glycerol 2-phosphate transport via ABC system (periplasm) | ATP [cytosol] + Glycerol 2-phosphate [periplasm] + H2O [cytosol] -> ADP [cytosol] + Glycerol 2-phosphate [cytosol] + H+ [cytosol] + Phosphate [cytosol] | several | - | k141_55_33 | -
GLYC3Pabcpp: Sn-Glycerol 3-phosphate transport via ABC system (periplasm) | ATP [cytosol] + Glycerol 3-phosphate [periplasm] + H2O [cytosol] -> ADP [cytosol] + Glycerol 3-phosphate [cytosol] + H+ [cytosol] + Phosphate [cytosol] | several | 3.6.3.20 | k141_55_33 | -
GLYCLTt2rpp: Glycolate transport via proton symport, reversible (periplasm) | Glycolate [periplasm] + H+ [periplasm] -> Glycolate [cytosol] + H+ [cytosol] | several | - | k141_45_69 | -
GLYCtpp: Glycerol transport via channel (periplasm) | Glycerol [cytosol] <-> Glycerol [periplasm] | several | - | none (spontaneous) | -
GLYt4pp: Glycine transport in via sodium symport (periplasm) | Glycine [periplasm] + Sodium [periplasm] -> Glycine [cytosol] + Sodium [cytosol] | several | - | k141_23_285 | -
GSNt2pp: Guanosine transport in via proton symport (periplasm) | Guanosine [periplasm] + H+ [periplasm] -> Guanosine [cytosol] + H+ [cytosol] | several | - | k141_43_133 | -
GUAt2pp: Guanine transport in via proton symport (periplasm) | Guanine [periplasm] + H+ [periplasm] -> Guanine [cytosol] + H+ [cytosol] | several | - | k141_23_282 | -
GUAtpp: Guanine transport via diffusion (periplasm) | Guanine [periplasm] <-> Guanine [cytosol] | several | - | k141_23_282 | -
H2Otpp: H2O transport via diffusion (periplasm) | H2O [periplasm] <-> H2O [cytosol] | several | - | none (spontaneous) | -
H2tpp: Hydrogen transport diffusion (periplasm) | Hydrogen [periplasm] <-> Hydrogen [cytosol] | several | - | none (spontaneous) | -
HG2tppi: Mercury  Hg2  transport via diffusion  periplasm to cytoplasm | Mercury charged 2 [periplasm] -> Mercury charged 2 [cytosol] | several | - | - | -
HISabcpp: L-histidine transport via ABC system (periplasm) | ATP [cytosol] + H2O [cytosol] + L-Histidine [periplasm] -> ADP [cytosol] + H+ [cytosol] + L-Histidine [cytosol] + Phosphate [cytosol] | several | 3.6.3.21 | k141_36_252 or k141_43_144 | -
HKtpp: H+/K+ gastric/non-gastric P-ATPase and ABC ATPase (periplasm) | ATP [cytosol] + H2O [cytosol] + Potassium [periplasm] -> ADP [cytosol] + H+ [periplasm] + Potassium [cytosol] + Phosphate [cytosol] | several | 3.6.3.10, 3.6.3.12 | k141_36_232 and k141_36_233 and k141_36_234 | -
ILEabcpp: L-isoleucine transport via ABC system (periplasm) | ATP [cytosol] + H2O [cytosol] + L-Isoleucine [periplasm] -> ADP [cytosol] + H+ [cytosol] + L-Isoleucine [cytosol] + Phosphate [cytosol] | several | - | k141_30_10 or k141_36_252 or (k141_18_30 and k141_30_10) or (k141_30_10 and k141_37_22) or (k141_30_10 and k141_50_101) | -
INDOLEt2pp: Indole transport via proton symport, irreversible (periplasm) | H+ [periplasm] + Indole [periplasm] -> H+ [cytosol] + Indole [cytosol] | several | - | k141_23_315 or k141_40_44 or (k141_20_130 and k141_40_44) or (k141_23_315 and k141_64_156) or (k141_40_44 and k141_64_156) | -
INSt2pp: Inosine transport in via proton symport (periplasm) | H+ [periplasm] + Inosine [periplasm] -> H+ [cytosol] + Inosine [cytosol] | several | - | k141_43_133 | -
LEUabcpp: L-leucine transport via ABC system (periplasm) | ATP [cytosol] + H2O [cytosol] + L-Leucine [periplasm] -> ADP [cytosol] + H+ [cytosol] + L-Leucine [cytosol] + Phosphate [cytosol] | several | - | k141_30_10 or k141_36_252 or k141_43_144 or (k141_18_30 and k141_30_10) or (k141_30_10 and k141_37_22) or (k141_30_10 and k141_50_101) | -
L_LACt2rpp: L-lactate reversible transport via proton symport (periplasm) | H+ [periplasm] + L-Lactate [periplasm] -> H+ [cytosol] + L-Lactate [cytosol] | several | - | k141_45_69 | -
MALTHXabcpp: Maltohexaose transport via ABC system (periplasm) | ATP [cytosol] + H2O [cytosol] + Maltohexaose [periplasm] -> ADP [cytosol] + H+ [cytosol] + Maltohexaose [cytosol] + Phosphate [cytosol] | several | - | k141_45_46 or k141_4_30 | -
MALTabcpp: Maltose transport via ABC system (periplasm) | ATP [cytosol] + H2O [cytosol] + Maltose [periplasm] -> ADP [cytosol] + H+ [cytosol] + Maltose [cytosol] + Phosphate [cytosol] | several | 3.6.3.19 | k141_45_46 or k141_4_30 | -
MALTptspp: Maltose transport via PEP:Pyr PTS (periplasm) | Maltose [periplasm] + Phosphoenolpyruvate [cytosol] -> Maltose 6'-phosphate [cytosol] + Pyruvate [cytosol] | several | - | k141_20_34 | -
MALt2_3pp: Malate transport via proton symport (3 H) (periplasm) | 3 H+ [periplasm] + L-Malate [periplasm] -> 3 H+ [cytosol] + L-Malate [cytosol] | several | - | k141_34_30 | -
MANGLYCptspp: 2-O-alpha-mannosyl-D-glycerate transport via PEP:Pyr PTS (periplasm) | 2(alpha-D-Mannosyl)-D-glycerate [periplasm] + Phosphoenolpyruvate [cytosol] -> 2(alpha-D-Mannosyl-6-phosphate)-D-glycerate [cytosol] + Pyruvate [cytosol] | several | - | k141_20_34 | -
MANptspp: D-mannose transport via PEP:Pyr PTS (periplasm) | D-Mannose [periplasm] + Phosphoenolpyruvate [cytosol] -> D-Mannose 6-phosphate [cytosol] + Pyruvate [cytosol] | several | - | k141_20_34 | -